Gut microbiome atlas model msp_0048: Polyketide sugar unit biosynthesis
Organism: [Eubacterium] sp. CAG:38 (metagenomic species pangenome msp_0048)
4 reactions.
The model file names no subsystems; reactions are grouped by the subsystem or pathway that their identifiers have in BiGG, VMH, KEGG or MetaCyc, so a group may be only a fragment of its pathway.

reaction | equation | compartment | EC | gene rule | PMID
rxn01999: dTDP-4-amino-4,6-dideoxy-D-glucose:2-oxoglutarate aminotransferase | 2-Oxoglutarate + dTDP-4-amino-4,6-dideoxy-D-glucose => L-Glutamate + dTDP-4-oxo-6-deoxy-D-glucose | cytosol | 2.6.1.33 | - | -
rxn04285 | 2-Oxoglutarate + dTDP-3-amino-3,6-dideoxy-D-glucose => L-Glutamate + dTDP-3-oxo-6-deoxy-D-glucose | cytosol | 2.6.1.89 | - | -
rxn04288 | 2-Oxoglutarate + dTDP-3-amino-3,4,6-trideoxy-D-glucose => L-Glutamate + dTDP-3-oxo-4,6-dideoxy-D-glucose | cytosol | 2.6.1.- | - | -
rxn14275: dTDP-4-oxo-2,6-dideoxy-D-glucose:NADP+ 3-oxidoreductase | NADPH + H+ + dTDP-3,4-dioxo-2,6-dideoxy-D-glucose <=> NADP + dTDP-4-oxo-2,6-dideoxy-D-glucose | cytosol | 1.1.1.- | - | -